bg11-EX_photon_e478.046-treatment_5h_37.5Context_Model (extrevaro/e-merlin): Amino Acid Metabolism
Organism: an organism or community that the file does not name
3 reactions and 3 genes.
The model file names no subsystems; reactions are grouped by the subsystem or pathway that their identifiers have in BiGG, VMH, KEGG or MetaCyc, so a group may be only a fragment of its pathway.

- H+ + NADH + Pyruvate + Ammonium => H2O + NAD+ + L-Alanine in the cytosol. L-alanine dehydrogenase (EC 1.4.1.1), encoded by SGL_RS02960.
- H2O + NAD+ + L-Glutamate 5-semialdehyde => 2 H+ + NADH + L-Glutamate in the cytosol. PUTA3 (EC 1.2.1.88, 1.5.1.12), encoded by SGL_RS11170.
- L-Glutamate + N2-Acetyl-L-ornithine <=> N-Acetyl-L-glutamate + Ornithine in the cytosol. Ornithine transacetylase (EC 2.3.1.35), encoded by SGL_RS10330.